One subsystem of Model Exported from COBRA Toolbox (emilpaulitz/PCM), a genome-scale metabolic model of an organism or community that the file does not name: 11 reactions and 3 genes.

1. monogalactosyldiacylglycerol synthase, EC 2.4.1.46
   UDP-alpha-D-galactose [chloroplast] + [GL0201] DG(16:0/18:2(9Z,12Z)), eukaryotic [chloroplastMembrane] => Uridine diphosphate [chloroplast] + H+, proton [chloroplast] + [GL0501] MGDG(16:0/18:2(9Z,12Z)), eukaryotic [chloroplastMembrane]
   Evidence: PMID 11553816
   KEGG R02691; MetaNetX MNXR147755

2. omega-6 fatty acid desaturase, chloroplastic, EC 1.14.19.23
   O2, oxygen [chloroplast] + 2 H+, proton [chloroplast] + 2 Reduced ferredoxin [chloroplast] + [GL0501] MGDG(18:1(9Z)/18:2(9Z,12Z)) [chloroplastMembrane] => 2 H2O, water [chloroplast] + 2 Oxidized ferredoxin [chloroplast] + [GL0501] MGDG(18:2(9Z,12Z)/18:2(9Z,12Z)) [chloroplastMembrane]
   Genes: ATN13_4G38080

3. sn-2 acyl-lipid omega-3 desaturase, chloroplastic, EC 1.14.19.35
   O2, oxygen [chloroplast] + 2 H+, proton [chloroplast] + 2 Reduced ferredoxin [chloroplast] + [GL0501] MGDG(18:2(9Z,12Z)/18:2(9Z,12Z)) [chloroplastMembrane] => 2 H2O, water [chloroplast] + 2 Oxidized ferredoxin [chloroplast] + [GL0501] MGDG(18:2(9Z,12Z)_18:3(9Z,12Z,15Z)) [chloroplastMembrane]
   Genes: ATN13_3G20070 or ATN13_5G14340
   Evidence: PMID 15545277

4. sn-2 acyl-lipid omega-3 desaturase, chloroplastic, EC 1.14.19.35
   O2, oxygen [chloroplast] + 2 H+, proton [chloroplast] + 2 Reduced ferredoxin [chloroplast] + [GL0501] MGDG(18:2(9Z,12Z)_18:3(9Z,12Z,15Z)) [chloroplastMembrane] => 2 H2O, water [chloroplast] + 2 Oxidized ferredoxin [chloroplast] + [GL0501] MGDG(18:3(9Z,12Z,15Z)/18:3(9Z,12Z,15Z)) [chloroplastMembrane]
   Genes: ATN13_3G20070 or ATN13_5G14340
   Evidence: PMID 15545277

5. sn-2 acyl-lipid omega-3 desaturase, chloroplastic, EC 1.14.19.35
   O2, oxygen [chloroplast] + 2 H+, proton [chloroplast] + 2 Reduced ferredoxin [chloroplast] + [GL0501] MGDG(16:0/18:2(9Z,12Z)), eukaryotic [chloroplastMembrane] => 2 H2O, water [chloroplast] + 2 Oxidized ferredoxin [chloroplast] + [GL0501] MGDG(16:0/18:3(9Z,12Z,15Z)), eukaryotic [chloroplastMembrane]
   Genes: ATN13_3G20070 or ATN13_5G14340
   Evidence: PMID 15545277

6. omega-6 fatty acid desaturase, chloroplastic, EC 1.14.19.23
   O2, oxygen [chloroplast] + 2 H+, proton [chloroplast] + 2 Reduced ferredoxin [chloroplast] + [GL0501] DGDG(18:1(9Z)_18:2(9Z,12Z)) [chloroplastMembrane] => 2 H2O, water [chloroplast] + 2 Oxidized ferredoxin [chloroplast] + [GL0501] DGDG(18:2(9Z,12Z)/18:2(9Z,12Z)) [chloroplastMembrane]
   Genes: ATN13_4G38080

7. sn-2 acyl-lipid omega-3 desaturase, chloroplastic, EC 1.14.19.35
   O2, oxygen [chloroplast] + 2 H+, proton [chloroplast] + 2 Reduced ferredoxin [chloroplast] + [GL0501] DGDG(18:2(9Z,12Z)/18:2(9Z,12Z)) [chloroplastMembrane] => 2 H2O, water [chloroplast] + 2 Oxidized ferredoxin [chloroplast] + [GL0501] DGDG(18:2(9Z,12Z)_18:3(9Z,12Z,15Z)) [chloroplastMembrane]
   Genes: ATN13_3G20070 or ATN13_5G14340
   Evidence: PMID 15545277

8. sn-2 acyl-lipid omega-3 desaturase, chloroplastic, EC 1.14.19.35
   O2, oxygen [chloroplast] + 2 H+, proton [chloroplast] + 2 Reduced ferredoxin [chloroplast] + [GL0501] DGDG(18:2(9Z,12Z)_18:3(9Z,12Z,15Z)) [chloroplastMembrane] => 2 H2O, water [chloroplast] + 2 Oxidized ferredoxin [chloroplast] + [GL0501] DGDG(18:3(9Z,12Z,15Z)/18:3(9Z,12Z,15Z)) [chloroplastMembrane]
   Genes: ATN13_3G20070 or ATN13_5G14340
   Evidence: PMID 15545277

9. sn-2 acyl-lipid omega-3 desaturase, chloroplastic, EC 1.14.19.35
   O2, oxygen [chloroplast] + 2 H+, proton [chloroplast] + 2 Reduced ferredoxin [chloroplast] + [GL0501] DGDG(16:0/18:2(9Z,12Z)), eukaryotic [chloroplastMembrane] => 2 H2O, water [chloroplast] + 2 Oxidized ferredoxin [chloroplast] + [GL0501] DGDG(16:0/18:3(9Z,12Z,15Z)), eukaryotic [chloroplastMembrane]
   Genes: ATN13_3G20070 or ATN13_5G14340
   Evidence: PMID 15545277

10. digalactosyldiacylglycerol synthase, EC 2.4.1.241
   UDP-alpha-D-galactose [chloroplast] + [GL0501] MGDG(16:0/18:2(9Z,12Z)), eukaryotic [chloroplastMembrane] => Uridine diphosphate [chloroplast] + H+, proton [chloroplast] + [GL0501] DGDG(16:0/18:2(9Z,12Z)), eukaryotic [chloroplastMembrane]
   KEGG R04469; MetaNetX MNXR148749

11. monogalactosyldiacylglycerol synthase, EC 2.4.1.46
   UDP-alpha-D-galactose [chloroplast] + [GL0201] DG(18:2(9Z,12Z)/18:2(9Z,12Z)) [chloroplastMembrane] => Uridine diphosphate [chloroplast] + H+, proton [chloroplast] + [GL0501] MGDG(18:2(9Z,12Z)/18:2(9Z,12Z)) [chloroplastMembrane]
   Evidence: PMID 11553816
   KEGG R02691; MetaNetX MNXR147755

Subsystem: galactolipid synthesis, eukaryotic pathway